Cardiolipin Biosynthesis CL(i-12:0/a-17:0/a-15:0/i-13:0) (SMP0050134, PW051042)

Organism: Homo sapiens
Category: Disease

Summary
Cardiolipin (CL) is an important component of the inner mitochondrial membrane where it constitutes about 20% of the total lipid composition. It is essential for the optimal function of numerous enzymes that are involved in mitochondrial energy metabolism. (Wikipedia) Cardiolipin biosynthesis occurs mainly in the mitochondria, but there also exists an alternative synthesis route for CDP-diacylglycerol that takes place in the endoplasmic reticulum. This second route may supplement this pathway. All membrane-localized enzymes are coloured dark green in the image. First, dihydroxyacetone phosphate (or glycerone phosphate) from glycolysis is used by the cytosolic enzyme glycerol-3-phosphate dehydrogenase [NAD(+)] to synthesize sn-glycerol 3-phosphate. Second, the mitochondrial outer membrane enzyme glycerol-3-phosphate acyltransferase esterifies an acyl-group to the sn-1 position of sn-glycerol 3-phosphate to form 1-acyl-sn-glycerol 3-phosphate (lysophosphatidic acid or LPA). Third, the enzyme 1-acyl-sn-glycerol-3-phosphate acyltransferase converts LPA into phosphatidic acid (PA or 1,2-diacyl-sn-glycerol 3-phosphate) by esterifying an acyl-group to the sn-2 position of the glycerol backbone. PA is then transferred to the inner mitochondrial membrane to continue cardiolipin synthesis. Fourth, magnesium-dependent phosphatidate cytidylyltransferase catalyzes the conversion of PA into CDP-diacylglycerol. Fifth, CDP-diacylglycerol--glycerol-3-phosphate 3-phosphatidyltransferase synthesizes phosphatidylglycerophosphate (PGP). Sixth, phosphatidylglycerophosphatase and protein-tyrosine phosphatase dephosphorylates PGP to form phosphatidylglycerol (PG). Last, cardiolipin synthase catalyzes the synthesis of cardiolipin by transferring a phosphatidyl group from a second CDP-diacylglycerol to PG. It requires a divalent metal cation cofactor. Newly synthesized cardiolipins undergo remodeling, a process carried out by the enzyme tafazzin. A mutated tafazzin gene disrupts this post-synthetic remodeling and causes Barth syndrome (BTHS), an X-linked human disease (PMID: 16973164). BTHS patients seem to lack acyl specificity and consequently, many potential cardiolipin species can exist (PMID: 16226238).

Reactions
1. NADH + Dihydroxyacetone phosphate + Hydrogen Ion => NAD + Glycerol 3-phosphate; catalyst: Glycerol-3-phosphate dehydrogenase [NAD(+)], cytoplasmic (GPD1)
2. Isododecanoyl-CoA + Glycerol 3-phosphate => Coenzyme A + LPA(i-12:0/0:0); catalyst: Glycerol-3-phosphate acyltransferase 1, mitochondrial (GPAM)
3. LPA(i-12:0/0:0) + Anteisoheptadecanoyl-CoA => Coenzyme A + PA(i-12:0/a-17:0); catalyst: 1-acyl-sn-glycerol-3-phosphate acyltransferase epsilon (AGPAT5)
4. Cytidine triphosphate + PA(i-12:0/a-17:0) => CDP-DG(i-12:0/a-17:0) + Pyrophosphate; catalyst: Phosphatidate cytidylyltransferase 2 (CDS2); EC 2.7.7.41
5. CDP-DG(i-12:0/a-17:0) + Glycerol 3-phosphate => Cytidine monophosphate + PGP(i-12:0/a-17:0); catalyst: CDP-diacylglycerol--glycerol-3-phosphate 3-phosphatidyltransferase, mitochondrial (PGS1); EC 2.7.8.5
6. Water + PGP(i-12:0/a-17:0) => Phosphate + PG(i-12:0/a-17:0); catalyst: Phosphatidylglycerophosphatase and protein-tyrosine phosphatase 1 (PTPMT1)
7. CDP-DG(a-15:0/i-13:0) + PG(i-12:0/a-17:0) => Cytidine monophosphate + CL(i-12:0/a-17:0/a-15:0/i-13:0); catalyst: Cardiolipin synthase (CRLS1)

Linked pathways
Glycolysis via Dihydroxyacetone phosphate

Proteins
Phosphatidate cytidylyltransferase 2 (CDS2, O95674); Cardiolipin synthase (CRLS1, Q9UJA2); CDP-diacylglycerol--glycerol-3-phosphate 3-phosphatidyltransferase, mitochondrial (PGS1, Q32NB8); Glycerol-3-phosphate acyltransferase 1, mitochondrial (GPAM, Q9HCL2); Glycerol-3-phosphate dehydrogenase [NAD(+)], cytoplasmic (GPD1, P21695); Phosphatidylglycerophosphatase and protein-tyrosine phosphatase 1 (PTPMT1, Q8WUK0); 1-acyl-sn-glycerol-3-phosphate acyltransferase epsilon (AGPAT5, Q9NUQ2)

Metabolites
Anteisoheptadecanoyl-CoA; CDP-DG(a-15:0/i-13:0); CDP-DG(i-12:0/a-17:0); CL(i-12:0/a-17:0/a-15:0/i-13:0); Coenzyme A; Cytidine monophosphate; Cytidine triphosphate; Dihydroxyacetone phosphate; Glycerol 3-phosphate; Hydrogen Ion; Isododecanoyl-CoA; LPA(i-12:0/0:0); NAD; NADH; PA(i-12:0/a-17:0); PG(i-12:0/a-17:0); PGP(i-12:0/a-17:0); Phosphate; Pyrophosphate; Water

References
PMID 16678169, PMID 21173190, PMID 22409430, PMID 18238778, PMID 16460752, PMID 24549054, PMID 7772607, PMID 14702039, PMID 17974005